A KEGG organism pathway
Organism: Corynebacterium diphtheriae C7 (beta) (Prokaryotes > Bacteria > Actinomycetota > Corynebacterium)
Derived from the reference map by orthology, which does not show that the pathway is active here.

[Reactions]
  1D-myo-Inositol 3-phosphate => myo-Inositol. 1D-myo-Inositol 3-phosphate + H2O <=> myo-Inositol + Orthophosphate (R01187, EC 3.1.3.25). Catalysed by myo-inositol-1(or 4)-monophosphatase: suhB (CDC7B_1407), impA (CDC7B_1557).
  Inositol 1-phosphate => myo-Inositol. Inositol 1-phosphate + H2O <=> myo-Inositol + Orthophosphate (R01185, EC 3.1.3.25). Catalysed by myo-inositol-1(or 4)-monophosphatase: suhB, impA.
  Glycerone phosphate => D-Glyceraldehyde 3-phosphate. D-Glyceraldehyde 3-phosphate <=> Glycerone phosphate (R01015, EC 5.3.1.1). Catalysed by triosephosphate isomerase (TIM): tpi (CDC7B_1302).
  1D-myo-Inositol 3-phosphate => 1-Phosphatidyl-1D-myo-inositol 3-phosphate. 1D-myo-Inositol 3-phosphate + CDP-diacylglycerol <=> 1-Phosphatidyl-1D-myo-inositol 3-phosphate + CMP (R13328, EC 2.7.8.-). Catalysed by phosphatidylinositol phosphate synthase: pgsA1 (CDC7B_1390).
  myo-Inositol 4-phosphate => myo-Inositol. myo-Inositol 4-phosphate + H2O <=> myo-Inositol + Orthophosphate (R01186, EC 3.1.3.25). Catalysed by myo-inositol-1(or 4)-monophosphatase: suhB, impA.
  D-Glucose 6-phosphate <=> 1D-myo-Inositol 3-phosphate (R07324, EC 5.5.1.4). Catalysed by myo-inositol-1-phosphate synthase: CDC7B_0077.

The pathway described above: Inositol phosphate metabolism - Corynebacterium diphtheriae C7 (beta)
KEGG pathway cds00562
Class: Metabolism > Carbohydrate metabolism
